Ubiquionine Biosynthesis in an organism or community that the file does not name
Subsystem of 2016_04_11_model (PriceLab/metnetsViz), a genome-scale metabolic model of an organism or community that the file does not name. It holds 3 reactions and 2 genes.

reaction | equation | compartment | EC | gene rule | PMID
chorismate pyruvate-lyase (4-hydroxybenzoate-forming) | Chorismate => Pyruvate + 4-Hydroxybenzoate | cytosol | 4.1.3.40 | mmp0543 | -
ATP:riboflavin 5'-phosphotransferase | Riboflavin + ATP => ADP + FMN | cytosol | 2.7.1.26 | - | -
rxn03397[c0] | S-Adenosyl-L-methionine + 2-Octaprenyl-6-methoxy-1,4-benzoquinone => H+ + S-Adenosyl-homocysteine + 2-Octaprenyl-3-methyl-6-methoxy-1,4-benzoquinone | cytosol | 2.1.1.- | mmp0497 | -

Genes: mmp0543, mmp0497